One subsystem of YL45 (AGStecher/OMM12-Resource), a genome-scale metabolic model of Turicimonas muris: 3 reactions and 1 gene.

reaction | equation | compartment | EC | gene rule | PMID
rxn04674 | S-Adenosyl-L-methionine + Demethylphylloquinone -> H+ + S-Adenosyl-homocysteine + Vitamin K1 | cytosol | 2.1.1.163 | QQQ98015_1 | -
S-adenosylmethione:2-demthylmenaquinole methyltransferase (menaquinone 8) | S-Adenosyl-L-methionine + 2-Demethylmenaquinol 8 -> H+ + S-Adenosyl-homocysteine + Menaquinol 8 | cytosol | 2.1.1.163 | QQQ98015_1 | -
RXN-9220 | S-Adenosyl-L-methionine + 2-[(2E,6E,10E,14E,18E)-3,7,11,15,19,23-hexamethyltetracosa-2,6,10,14,18,22-hexaen-1-yl]naphthalene-1,4-diol -> H+ + S-Adenosyl-homocysteine + Menaquinol6 | cytosol | 2.1.1.163 | QQQ98015_1 | -

Subsystem: menaquinol-13 biosynthesis